Reactions with no subsystem in Streptomyces albidoflavus (part 2 of 2)
Subsystem of 1886.0 (lanl/friendlyNets), a genome-scale metabolic model of Streptomyces albidoflavus. It holds 297 reactions and 272 genes.

- Maltopentaose + H2O <=> Maltotetraose + D-Glucose in the cytosol. Maltodextrin glucosidase (maltopentaose), encoded by QXQ24360.1.
- H2O + Maltohexaose <=> D-Glucose + Maltopentaose in the cytosol. Maltodextrin glucosidase (maltohexaose), encoded by QXQ24360.1.
- D-Glucose <=> D-Fructose in the cytosol. D-glucose aldose-ketose-isomerase (EC 5.3.1.5), encoded by QXQ28384.1.
- D-Fructose + ATP => ADP + H+ + D-fructose-6-phosphate in the cytosol. ATP:D-fructose 6-phosphotransferase (EC 2.7.1.1, 2.7.1.4), encoded by QXQ28023.1.
- D-mannose-6-phosphate <=> D-fructose-6-phosphate in the cytosol. D-mannose-6-phosphate aldose-ketose-isomerase (EC 5.3.1.8), encoded by QXQ28236.1 or QXQ26851.1.
- D-glucose-6-phosphate <=> D-fructose-6-phosphate in the cytosol. D-glucose-6-phosphate aldose-ketose-isomerase (EC 5.3.1.9), encoded by QXQ24111.1.
- Maltose + Maltohexaose <=> Maltoheptaose + D-Glucose in the cytosol. Amylomaltase (maltohexaose) (EC 2.4.1.25), encoded by QXQ24703.1.
- Phosphate + Maltopentaose <=> Glucose-1-phosphate + Maltotetraose in the cytosol. Maltodextrin phosphorylase (maltopentaose), encoded by QXQ27314.1.
- Glycogen + Phosphate <=> glycogen(n-1) + Glucose-1-phosphate in the cytosol. 1,4-alpha-glucan-branching enzyme, encoded by QXQ27314.1.
- Phosphate + Maltohexaose <=> Glucose-1-phosphate + Maltopentaose in the cytosol. Maltodextrin phosphorylase (maltohexaose), encoded by QXQ27314.1.
- Tetrahydropteroyltri-L-glutamate + S-Adenosyl-L-methionine => 5-Methyltetrahydropteroyltri-L-glutamate + S-Adenosyl-homocysteine + H+ in the cytosol. Methyltransferase (EC 2.1.1.-), encoded by QXQ27793.1.
- trans-Aconitate + S-Adenosyl-L-methionine <=> (E)-3-(Methoxycarbonyl)pent-2-enedioate + S-Adenosyl-homocysteine in the cytosol. S-adenosyl-L-methionine:(E)-prop-1-ene-1,2,3-tricarboxylate 2'-O-methyltransferase (EC 2.1.1.144), encoded by QXQ26707.1.
- 1,2-ditetradec-7-enoyl-sn-glycerol 3-phosphate + CTP => CDP-1,2-ditetradec-7-enoylglycerol + PPi + H+ in the cytosol. CDP-diacylglycerol synthetase (n-C14:1) (EC 2.7.7.41), encoded by QXQ27493.1 or QXQ27390.1.
- 6-methyl-trans-oct-2-enoyl-ACP + NADH + H+ => 6-methyl-octanoyl-ACP + NAD in the cytosol. 6-methyl-trans-oct-2-enoyl-ACP:NAD+ oxidoreductase (A-specific) (EC 1.3.1.0), encoded by QXQ24033.1.
- FMNH2 + Sulfoacetate + O2 => Glyoxalate + FMN + Sulfite + H2O + H+ in the cytosol. FMNH2-dependent monooxygenase (sulfoacetate), encoded by QXQ28410.1 or QXQ28578.1.
- D-O-Phosphoserine + H2O => D-Serine + Phosphate in the cytosol. D-O-Phosphoserine phosphohydrolase (EC 3.1.3.3), encoded by QXQ26351.1.
- 12-methyl-trans-tetra-dec-2-enoyl-ACP + NADH + H+ => 12-methyl-tetra-decanoyl-ACP + NAD in the cytosol. 12-methyl-trans-tetra-dec-2-enoyl-ACP:NAD+ oxidoreductase (A-specific) (EC 1.3.1.0), encoded by QXQ24033.1.
- 13-methyl-3-oxo-tetra-decanoyl-ACP + NADPH + H+ <=> 13-methyl-3-hydroxy-tetra-decanoyl-ACP + NADP in the cytosol. 13-methyl-3-oxo-tetra-decanoyl-ACP:NADP+ oxidoreductase (EC 1.1.1.0), encoded by QXQ27003.1.
- UTP + Pyruvate => UDP + Phosphoenolpyruvate + H+ in the cytosol. UTP:pyruvate 2-O-phosphotransferase (EC 2.7.1.40), encoded by QXQ27300.1 or QXQ24160.1.
- 8-methyl-3-oxo-nonanoyl-ACP + NADPH + H+ <=> 8-methyl-3-hydroxy-nonanoyl-ACP + NADP in the cytosol. 8-methyl-3-oxo-nonanoyl-ACP:NADP+ oxidoreductase (EC 1.1.1.0), encoded by QXQ27003.1.
- TTP + NAD => dTDP + NADP + H+ in the cytosol. NAD kinase (dTTP) (EC 2.7.1.23), encoded by QXQ24004.1.
- gly-pro-L + H2O => L-Proline + Glycine in the cytosol. methionyl aminopeptidase, encoded by QXQ28934.1 or QXQ24394.1 or QXQ25195.1 or QXQ24310.1 or QXQ24689.1 or QXQ24164.1 or QXQ24694.1.
- L-Proline + Ubiquinone-8 => H+ + 1-Pyrroline-5-carboxylate + Ubiquinol-8 in the cytosol. proline oxidase (EC 1.5.1.2), encoded by QXQ27386.1.
- fa4 + ATP + CoA => fa4coa + PPi + AMP in the cytosol. FACOAL150(anteiso) (EC 6.2.1.3), encoded by QXQ28627.1 or QXQ28195.1 or QXQ23239.1 or QXQ24634.1 or QXQ23920.1 or QXQ28005.1 or QXQ28089.1 or QXQ25340.1 or QXQ24267.1.
- 1,2-diisotetradecanoyl-sn-glycerol 3-phosphate + CTP => PPi + H+ + CDP-1,2-diisotetradecanoylglycerol in the cytosol. isotetradecanoyl-phosphatidate cytidylyltransferase (EC 2.7.7.41), encoded by QXQ27493.1 or QXQ27390.1.
- N-Acetyl-D-glucosamine(anhydrous)N-Acetylmuramyl-tetrapeptide + H2O <=> N-Acetyl-D-glucosamine + 1,6-anhydrous-N-Acetylmuramyl-tetrapeptide in the cytosol. N-Acetyl-D-glucosamine(anhydrous)N-Acetylmuramyl-tetrapeptide beta -1,4-N-acetylglucosaminidase, encoded by QXQ27143.1.
- H2O + 1,6-anhydrous-N-Acetylmuramyl-tetrapeptide <=> L-alanine-D-glutamate-meso-2,6-diaminoheptanedioate-D-alanine + 1,6-anhydrous-N-Acetylmuramate in the cytosol. anhydrous-N-Acetylmuramyl-tetrapeptide amidase, encoded by QXQ24831.1 or QXQ27355.1 or QXQ28638.1 or QXQ28792.1 or QXQ28630.1 or QXQ28380.1.
- H2O + N-Acetyl-D-glucosamine(anhydrous)N-Acetylmuramyl-tetrapeptide <=> L-alanine-D-glutamate-meso-2,6-diaminoheptanedioate-D-alanine + N-Acetyl-D-glucosamine(anhydrous)N-Acetylmuramic acid in the cytosol. N-Acetyl-D-glucosamine(anhydrous)N-Acetylmuramyl-tetrapeptide amidase, encoded by QXQ24831.1 or QXQ27355.1 or QXQ28638.1 or QXQ28792.1 or QXQ28630.1 or QXQ28380.1.
- N-Acetyl-D-glucosamine(anhydrous)N-Acetylmuramyl-tripeptide + H2O <=> L-alanine-D-glutamate-meso-2,6-diaminoheptanedioate + N-Acetyl-D-glucosamine(anhydrous)N-Acetylmuramic acid in the cytosol. N-Acetyl-D-glucosamine(anhydrous)N-Acetylmuramyl-tripeptide amidase, encoded by QXQ24831.1 or QXQ27355.1 or QXQ28638.1 or QXQ28792.1 or QXQ28630.1 or QXQ28380.1.
- 1,6-anhydrous-N-Acetylmuramyl-tripeptide + H2O <=> 1,6-anhydrous-N-Acetylmuramate + L-alanine-D-glutamate-meso-2,6-diaminoheptanedioate in the cytosol. anhydrous-N-Acetylmuramyl-tripeptide amidase, encoded by QXQ24831.1 or QXQ27355.1 or QXQ28638.1 or QXQ28792.1 or QXQ28630.1 or QXQ28380.1.
- 8-methyl-trans-dec-2-enoyl-ACP + NADH + H+ => 8-methyl-decanoyl-ACP + NAD in the cytosol. 8-methyl-trans-dec-2-enoyl-ACP:NAD+ oxidoreductase (A-specific) (EC 1.3.1.0), encoded by QXQ24033.1.
- 14-methyl-trans-pentadec-2-enoyl-ACP + NADH + H+ => 14-methyl-pentadecanoyl-ACP + NAD in the cytosol. 14-methyl-trans-pentadec-2-enoyl-ACP:NAD+ oxidoreductase (A-specific) (EC 1.3.1.0), encoded by QXQ24033.1.
- 4-methyl-3-oxo-pentanoyl-ACP + NADPH + H+ <=> 4-methyl-3-hydroxy-pentanoyl-ACP + NADP in the cytosol. 4-methyl-3-oxo-pentanoyl-ACP:NADP+ oxidoreductase (EC 1.1.1.0), encoded by QXQ27003.1.
- 13-methyl-trans-tetra-dec-2-enoyl-ACP + NADH + H+ => 13-methyl-tetra-decanoyl-ACP + NAD in the cytosol. 13-methyl-trans-tetra-dec-2-enoyl-ACP:NAD+ oxidoreductase (A-specific) (EC 1.3.1.0), encoded by QXQ24033.1.
- 10-methyl-3-oxo-undecanoyl-ACP + NADPH + H+ <=> 10-methyl-3-hydroxy-undecanoyl-ACP + NADP in the cytosol. 10-methyl-3-oxo-undecanoyl-ACP:NADP+ oxidoreductase (EC 1.1.1.0), encoded by QXQ27003.1.
- 5-methyl-3-oxo-hexanoyl-ACP + NADPH + H+ <=> 5-methyl-3-hydroxy-hexanoyl-ACP + NADP in the cytosol. 5-methyl-3-oxo-hexanoyl-ACP:NADP+ oxidoreductase (EC 1.1.1.0), encoded by QXQ27003.1.
- Undecaprenyl-diphospho-N-acetylmuramoyl-(N-acetylglucosamine)-L-alanyl-D-glutamyl-L-lysyl-D-alanyl-D-alanine + ATP + NH3 => Undecaprenyl-diphospho-N-acetylmuramoyl-(N-acetylglucosamine)-L-alanyl-D-glutaminyl-L-lysyl-D-alanyl-D-alanine + ADP + Phosphate + H+ in the cytosol. Undecaprenyl-diphospho-N-acetylmuramoyl-(N-acetylglucosamine)- (EC 6.3.1.2), encoded by QXQ24381.1 or QXQ24328.1.
- Inositol 1-phosphate <=> D-glucose-6-phosphate in the cytosol. myo-Inositol-1-phosphate synthase, encoded by QXQ25927.1 or QXQ28209.1.
- H2O + Arbutin-6P <=> D-glucose-6-phosphate + Quinol in the cytosol. Arbutin 6-phosphate glucohydrolase (EC 3.2.1.86), encoded by QXQ24709.1.
- 10-methyl-trans-undec-2-enoyl-ACP + NADH + H+ => 10-methyl-undecanoyl-ACP + NAD in the cytosol. 10-methyl-trans-undec-2-enoyl-ACP:NAD+ oxidoreductase (A-specific) (EC 1.3.1.0), encoded by QXQ24033.1.
- 6-methyl-trans-hept-2-enoyl-ACP + NADH + H+ => 6-methyl-heptanoyl-ACP + NAD in the cytosol. 6-methyl-trans-hept-2-enoyl-ACP:NAD+ oxidoreductase (A-specific) (EC 1.3.1.0), encoded by QXQ24033.1.
- H+ + dATP + GMP <=> GDP + dADP in the cytosol. guanylate kinase (GMP:dATP), encoded by QXQ23699.1.
- => RNA transcription in the cytosol. RNA transcription, encoded by (QXQ25232.1 or QXQ25231.1) and QXQ25910.1 and QXQ27451.1 and (QXQ26639.1 or QXQ27628.1 or QXQ24543.1) and QXQ25190.1 and (QXQ25232.1 or QXQ25231.1) and QXQ27537.1.
- L-threo-3-Hydroxyaspartate <=> NH3 + Oxaloacetate in the cytosol. threo-3-hydroxy-L-aspartate ammonia-lyase (EC 4.3.1.16), encoded by QXQ26517.1.
- two linked disacharide pentapeptide and tetrapeptide murein units (uncrosslinked, middle of chain) + H2O <=> D-Alanine + two linked disacharide tetrapeptide murein units (uncrosslinked, middle of chain) in the cytosol. murein D,D-carboxypeptidase (murein5p4p) (periplasm) (EC 3.4.16.4), encoded by QXQ25483.1 or QXQ25042.1 or QXQ26595.1 or QXQ25800.1.
- UDP-N-acetylmuramoyl-L-alanyl-D-gamma-glutamyl-meso-2,6-diaminopimelate-D-alanine + H2O <=> UDP-N-acetylmuramoyl-L-alanyl-D-gamma-glutamyl-meso-2-6-diaminopimelate + D-Alanine in the cytosol. UDP-N-acetylmuramoyl-L-alanyl-D-gamma-glutamyl-meso-2,6-diaminopimelate-D-alanine L,D-carboxypeptidase, encoded by QXQ28161.1.
- two disacharide linked murein units, pentapeptide crosslinked tetrapeptide (A2pm->D-ala) (middle of chain) + H2O <=> D-Alanine + two disacharide linked murein units, tetrapeptide corsslinked tetrapeptide (A2pm->D-ala) (middle of chain) in the cytosol. murein D,D-carboxypeptidase (murein5px4p) (periplasm) (EC 3.4.16.4), encoded by QXQ25483.1 or QXQ25042.1 or QXQ26595.1 or QXQ25800.1.
- 45 ATP + 45 D-Alanine + Prenol-45n teichoic acid => Prenol-45n teichoic acid-alanine substituted + 45 PPi + 45 AMP + 90 H+ in the cytosol. D-alanine-poly(phosphoribitol) ligase (EC 6.1.1.13), no gene assigned.
- 24 ATP + 24 D-Alanine + Stearoyllipoteichoic acid (n=24), linked, unsubstituted => 24 PPi + 24 AMP + 48 H+ + Stearoyllipoteichoic acid (n=24), linked, D-alanine substituted in the cytosol. stearoyl-lipoteichoic acid synthesis (n=24), unlinked, D-alanine substituted, no gene assigned.
- two disacharide linked murein units, tetrapeptide corsslinked tetrapeptide (A2pm->D-ala) (middle of chain) + H2O <=> two linked disacharide tetrapeptide murein units (uncrosslinked, middle of chain) in the cytosol. murein D,D-endopeptidase (murein4px4p) (periplasm), encoded by QXQ25483.1 or QXQ25042.1 or QXQ26595.1 or QXQ25800.1.
- 4 Cytochrome c2+ + O2 + 4 H+ => 4 Cytochrome c3+ + 2 H2O in the cytosol. Ferrocytochrome-c:oxygen oxidoreductase (EC 1.7.2.1, 1.9.3.1), encoded by QXQ24289.1 or QXQ27826.1 or QXQ24290.1 or QXQ28031.1 or QXQ24291.1 or QXQ24287.1.
- 1,2-didodecanoyl-sn-glycerol 3-phosphate + CTP => CDP-1,2-didodecanoylglycerol + PPi + H+ in the cytosol. CDP-diacylglycerol synthetase (n-C12:0) (EC 2.7.7.41), encoded by QXQ27493.1 or QXQ27390.1.
- 7-methyl-3-oxo-octanoyl-ACP + NADPH + H+ <=> 7-methyl-3-hydroxy-octanoyl-ACP + NADP in the cytosol. 7-methyl-3-oxo-octanoyl-ACP:NADP+ oxidoreductase (EC 1.1.1.0), encoded by QXQ27003.1.
- Ala-Leu + H2O => L-Alanine + L-Leucine in the cytosol. aminopeptidase (EC 3.4.13.18), encoded by QXQ28934.1 or QXQ24394.1 or QXQ25195.1 or QXQ24310.1 or QXQ24689.1 or QXQ24164.1 or QXQ24694.1.
- Pyruvate + CTP => Phosphoenolpyruvate + H+ + CDP in the cytosol. CTP:pyruvate 2-O-phosphotransferase (EC 2.7.1.40), encoded by QXQ27300.1 or QXQ24160.1.
- fa12 + ATP + CoA => fa12coa + PPi + AMP in the cytosol. FACOAL170(anteiso) (EC 6.2.1.3), encoded by QXQ28627.1 or QXQ28195.1 or QXQ23239.1 or QXQ24634.1 or QXQ23920.1 or QXQ28005.1 or QXQ28089.1 or QXQ25340.1 or QXQ24267.1.
- => Protein biosynthesis in the cytosol. Protein biosynthesis, encoded by QXQ25233.1 or QXQ26712.1 or QXQ25481.1 or QXQ25237.1 or (QXQ23725.1 and QXQ25763.1 and (QXQ23410.1 or QXQ25935.1) and QXQ26270.1 and QXQ25234.1 and QXQ25214.1 and QXQ24660.1 and QXQ25199.1 and QXQ25201.1 and QXQ27489.1 and (QXQ23405.1 or QXQ25204.1) and QXQ23825.1 and QXQ23749.1 and QXQ25192.1 and QXQ25185.1 and QXQ25783.1 and QXQ25210.1 and QXQ27450.1 and QXQ23826.1 and QXQ25213.1 and QXQ25218.1 and QXQ29009.1 and QXQ25186.1 and QXQ25217.1 and QXQ24673.1 and QXQ24035.1 and (QXQ27224.1 or QXQ25380.1) and QXQ25207.1 and QXQ27366.1 and QXQ25909.1 and QXQ25936.1 and (QXQ25401.1 or QXQ25050.1) and QXQ25215.1 and QXQ27364.1 and QXQ25205.1 and QXQ28770.1 and QXQ25198.1 and QXQ29019.1 and QXQ25216.1 and QXQ24643.1 and (QXQ25246.1 or QXQ27824.1 or QXQ23407.1) and (QXQ25666.1 or QXQ23719.1) and QXQ25211.1 and QXQ23689.1 and QXQ24636.1 and QXQ25208.1 and QXQ27475.1 and QXQ25236.1 and QXQ25202.1 and QXQ25203.1 and QXQ25933.1 and QXQ25193.1 and QXQ25223.1 and QXQ23821.1 and QXQ27550.1 and QXQ25200.1 and QXQ25189.1 and QXQ23722.1 and QXQ27427.1 and (QXQ27230.1 or QXQ23408.1 or QXQ28271.1) and (QXQ23406.1 or QXQ27445.1) and QXQ25224.1 and QXQ23822.1 and QXQ25191.1 and QXQ25212.1 and QXQ25972.1 and QXQ25209.1 and QXQ28804.1 and QXQ25206.1).
- Tetradecenoyl-CoA + H2O => CoA + 2 H+ + tetradecenoate in the cytosol. fatty-acid-CoA thioesterase (tetradecenoate), encoded by QXQ28399.1 or QXQ24772.1.
- 14-methyl-3-oxo-pentadecanoyl-ACP + NADPH + H+ <=> 14-methyl-3-hydroxy-pentadecanoyl-ACP + NADP in the cytosol. 14-methyl-3-oxo-pentadecanoyl-ACP:NADP+ oxidoreductase (EC 1.1.1.0), encoded by QXQ27003.1.
- ATP + Phosphate <=> ADP + PPi in the cytosol. polyphosphate kinase (EC 2.7.4.1), encoded by QXQ25600.1.
- 6-methyl-3-oxo-octanoyl-ACP + NADPH + H+ <=> 6-methyl-3-hydroxy-octanoyl-ACP + NADP in the cytosol. 6-methyl-3-oxo-octanoyl-ACP:NADP+ oxidoreductase (EC 1.1.1.0), encoded by QXQ27003.1.
- 1,2-dihexadec-9-enoyl-sn-glycerol 3-phosphate + CTP => PPi + H+ + CDP-1,2-dihexadec-9-enoylglycerol in the cytosol. CDP-diacylglycerol synthetase (n-C16:1) (EC 2.7.7.41), encoded by QXQ27493.1 or QXQ27390.1.
- 1,2-dianteisopentadecanoyl-sn-glycerol 3-phosphate + CTP => PPi + H+ + CDP-1,2-dianteisopentadecanoylglycerol in the cytosol. anteisopentadecanoyl-phosphatidate cytidylyltransferase (EC 2.7.7.41), encoded by QXQ27493.1 or QXQ27390.1.
- 12-methyl-3-oxo-tetra-decanoyl-ACP + NADPH + H+ <=> 12-methyl-3-hydroxy-tetra-decanoyl-ACP + NADP in the cytosol. 12-methyl-3-oxo-tetra-decanoyl-ACP:NADP+ oxidoreductase (EC 1.1.1.0), encoded by QXQ27003.1.
- 2-Acyl-sn-glycero-3-phosphoglycerol tetradec-7-enoyl + H2O => H+ + Glycerophosphoglycerol + tetradecenoate in the cytosol. Lysophospholipase L2 (2-acylglycerophosphoglycerol, n-C14:1) (EC 3.1.1.5), encoded by QXQ28336.1.
- 14-methyl-3-oxo-hexa-decanoyl-ACP + NADPH + H+ <=> 14-methyl-3-hydroxy-hexa-decanoyl-ACP + NADP in the cytosol. 14-methyl-3-oxo-hexa-decanoyl-ACP:NADP+ oxidoreductase (EC 1.1.1.0), encoded by QXQ27003.1.
- NADH + H2O2 + H+ => 2 H2O + NAD in the cytosol. NADH:hydrogen-peroxide oxidoreductase (EC 1.11.1.1), encoded by QXQ24858.1.
- butanesulfonate + O2 + FMNH2 => Butanal + H2O + FMN + H+ + Sulfite in the cytosol. FMNH2-dependent monooxygenase (butanesulfonate) (EC 1.14.14.5), encoded by QXQ28410.1 or QXQ28578.1.
- 1-Deoxy-D-xylulose + ATP => ADP + H+ + 1-deoxy-D-xylulose5-phosphate in the cytosol. 1-Deoxy-D-xylulose kinase (EC 2.7.1.-), encoded by QXQ28383.1.
- H2O + 1,3-Bisphospho-D-glycerate => Phosphate + H+ + 3-Phosphoglycerate in the cytosol. 3-Phospho-D-glyceroyl phosphate phosphohydrolase (EC 3.6.1.7), encoded by QXQ27461.1.
- 11-methyl-3-oxo-dodecanoyl-ACP + NADPH + H+ <=> 11-methyl-3-hydroxy-dodecanoyl-ACP + NADP in the cytosol. 11-methyl-3-oxo-dodecanoyl-ACP:NADP+ oxidoreductase (EC 1.1.1.0), encoded by QXQ27003.1.
- 15-methyl-3-oxo-hexa-decanoyl-ACP + NADPH + H+ <=> 15-methyl-3-hydroxy-hexa-decanoyl-ACP + NADP in the cytosol. 15-methyl-3-oxo-hexa-decanoyl-ACP:NADP+ oxidoreductase (EC 1.1.1.0), encoded by QXQ27003.1.
- Myristoyl-CoA + H2O => CoA + H+ + Myristic acid in the cytosol. myristoyl-CoA hydrolase (EC 3.1.2.2), encoded by QXQ28399.1 or QXQ24772.1.
- Octadecenoyl-ACP + H+ + 1-octadec-11-enoyl-sn-glycerol 3-phosphate => 1,2-dioctadec-11-enoyl-sn-glycerol 3-phosphate + ACP in the cytosol. 1-octadec-7-enoyl-sn-glycerol 3-phosphate O-acyltransferase (n-C18:1) (EC 2.3.1.51), encoded by QXQ28779.1 or QXQ23781.1 or QXQ27389.1 or QXQ27438.1 or QXQ23515.1 or QXQ28486.1.
- CTP + 1,2-dioctadec-11-enoyl-sn-glycerol 3-phosphate => PPi + H+ + CDP-1,2-dioctadec-11-enoylglycerol in the cytosol. CDP-diacylglycerol synthetase (n-C18:1) (EC 2.7.7.41), encoded by QXQ27493.1 or QXQ27390.1.
- 11-methyl-trans-dodec-2-enoyl-ACP + NADH + H+ => 11-methyl-dodecanoyl-ACP + NAD in the cytosol. 11-methyl-trans-dodec-2-enoyl-ACP:NAD+ oxidoreductase (A-specific) (EC 1.3.1.0), encoded by QXQ24033.1.
- H2O + Salicin-6P => D-glucose-6-phosphate + Saligenin in the cytosol. 6-phospho-beta-glucosidase, encoded by QXQ24709.1.
- 1,2-dianteisoheptadecanoyl-sn-glycerol 3-phosphate + CTP => PPi + H+ + CDP-1,2-dianteisoheptadecanoylglycerol in the cytosol. anteisoheptadecanoyl-phosphatidate cytidylyltransferase (EC 2.7.7.41), encoded by QXQ27493.1 or QXQ27390.1.
- hexadecanoyl-acp + Malonyl-acyl-carrierprotein- => CO2 + ACP + 3-Oxooctodecanoyl-ACP in the cytosol. 3-Oxooctodecanoyl-ACP:malonyl-[acyl-carrier-protein] C-acyltransferase (decarboxylating) (EC 2.3.1.0), encoded by QXQ24513.1.
- 3-Oxooctodecanoyl-ACP + NADPH + H+ <=> 3-Hydroxyoctodecanoyl-ACP + NADP in the cytosol. 3-Hydroxyoctodecanoyl-ACP:NADP+ oxidoreductase (EC 1.1.1.0), encoded by QXQ27003.1 or QXQ24034.1.
- 2 NO + NADH + 2 O2 => 2 Nitrate + NAD + H+ in the cytosol. nitric oxide, NAD(P)H2:oxygen oxidoreductase (EC 1.14.12.17), encoded by QXQ27155.1 or QXQ23278.1.
- Taurine + O2 + FMNH2 => H2O + FMN + H+ + Sulfite + Aminoacetaldehyde in the cytosol. FMN-dependent monooxygenase (taurine) (EC 1.14.14.5), encoded by QXQ28410.1 or QXQ28578.1.
- Aminoacetaldehyde + H2O + NAD => NADH + Glycine + 2 H+ in the cytosol. aldehyde dehydrogenase (aminoacetaldehyde, NAD), encoded by QXQ28232.1 or QXQ24965.1 or QXQ25131.1 or QXQ24966.1 or QXQ28583.1.
- 9-methyl-3-oxo-decanoyl-ACP + NADPH + H+ <=> 9-methyl-3-hydroxy-decanoyl-ACP + NADP in the cytosol. 9-methyl-3-oxo-decanoyl-ACP:NADP+ oxidoreductase (EC 1.1.1.0), encoded by QXQ27003.1.
- 2-Acyl-sn-glycero-3-phosphoethanolamine tetradec-7-enoyl + H2O => H+ + Glycerophosphoethanolamine + tetradecenoate in the cytosol. Lysophospholipase L2 (2-acylglycerophosphoethanolamine, n-C14:1) (EC 3.1.1.5), encoded by QXQ28336.1.
- ATP + DKH => ADP + H+ + DKHP in the cytosol. ATP:5-dehydro-2-deoxy-D-gluconate 6-phosphotransferase, encoded by QXQ24750.1.
- 10-methyl-trans-dodec-2-enoyl-ACP + NADH + H+ => 10-methyl-dodecanoyl-ACP + NAD in the cytosol. 10-methyl-trans-dodec-2-enoyl-ACP:NAD+ oxidoreductase (A-specific) (EC 1.3.1.0), encoded by QXQ24033.1.
- fa1 + ATP + CoA => fa1coa + PPi + AMP in the cytosol. FACOAL140(ISO) (EC 6.2.1.3), encoded by QXQ28627.1 or QXQ28195.1 or QXQ23239.1 or QXQ24634.1 or QXQ23920.1 or QXQ28005.1 or QXQ28089.1 or QXQ25340.1 or QXQ24267.1.
- 1,2-dihexadecanoyl-sn-glycerol 3-phosphate + CTP => PPi + H+ + CDP-1,2-dihexadecanoylglycerol in the cytosol. CDP-diacylglycerol synthetase (n-C16:0) (EC 2.7.7.41), encoded by QXQ27493.1 or QXQ27390.1.
- O2 + FMNH2 + ethanesulfonate => H2O + FMN + H+ + Acetaldehyde + Sulfite in the cytosol. FMNH2-dependent monooxygenase (ethanesulfonate), encoded by QXQ28410.1 or QXQ28578.1.
- NADPH + 2 O2 + 2 NO => NADP + H+ + 2 Nitrate in the cytosol. nitric oxide, NADPH2:oxygen oxidoreductase (EC 1.14.12.17), encoded by QXQ27155.1 or QXQ23278.1.
- 9-methyl-trans-dec-2-enoyl-ACP + NADH + H+ => 9-methyl-decanoyl-ACP + NAD in the cytosol. 9-methyl-trans-dec-2-enoyl-ACP:NAD+ oxidoreductase (A-specific) (EC 1.3.1.0), encoded by QXQ24033.1.
- Isopentenyldiphosphate + pendp => PPi + H+ + all-trans-Hexaprenyl diphosphate in the cytosol. PPTT (EC 2.5.1.-, 2.5.1.33), encoded by QXQ25274.1.
- all-trans-Hexaprenyl diphosphate + Isopentenyldiphosphate => all-trans-Heptaprenyl diphosphate + PPi + H+ in the cytosol. trans-hexaprenyltranstransferase (EC 2.5.1.-, 2.5.1.30), encoded by QXQ25274.1.
- Isopentenyldiphosphate + all-trans-Heptaprenyl diphosphate => PPi + H+ + Farnesylfarnesylgeraniol in the cytosol. rxn12008 (EC 2.5.1.-), no gene assigned.
- Farnesylfarnesylgeraniol + Isopentenyldiphosphate => Solanesyl diphosphate + PPi + H+ in the cytosol. (E)-octaprenyl-diphosphate:isopentenyl-diphosphate octaprenyltranstransferase (EC 2.5.1.-, 2.5.1.84, 2.5.1.85), encoded by QXQ25274.1.
- 4-methyl-trans-pent-2-enoyl-ACP + NADH + H+ => 4-methyl-pentanoyl-ACP + NAD in the cytosol. 4-methyl-trans-pent-2-enoyl-ACP:NAD+ oxidoreductase (A-specific) (EC 1.3.1.0), encoded by QXQ24033.1.
- 12-methyl-trans-tridec-2-enoyl-ACP + NADH + H+ => 12-methyl-tridecanoyl-ACP + NAD in the cytosol. 12-methyl-trans-tridec-2-enoyl-ACP:NAD+ oxidoreductase (A-specific) (EC 1.3.1.0), encoded by QXQ24033.1.
- 4a-Hydroxytetrahydrobiopterin <=> Dihydrobiopterin + H2O in the cytosol. 4a-hydroxytetrahydrobiopterin hydro-lyase (EC 4.2.1.96), encoded by QXQ28192.1.
- fa11 + ATP + CoA => fa11coa + PPi + AMP in the cytosol. FACOAL170(ISO) (EC 6.2.1.3), encoded by QXQ28627.1 or QXQ28195.1 or QXQ23239.1 or QXQ24634.1 or QXQ23920.1 or QXQ28005.1 or QXQ28089.1 or QXQ25340.1 or QXQ24267.1.
- H2O + H+ + L-2-Lysophosphatidylethanolamine => Glycerophosphoethanolamine + ocdca in the cytosol. Lysophospholipase L1 (2-acylglycerophosphoethanolamine, n-C18:0) (periplasm) (EC 3.1.1.5), encoded by QXQ28336.1.
- 14-methyl-trans-hexa-dec-2-enoyl-ACP + NADH + H+ => 14-methyl-hexa-decanoyl-ACP + NAD in the cytosol. 14-methyl-trans-hexa-dec-2-enoyl-ACP:NAD+ oxidoreductase (A-specific) (EC 1.3.1.0), encoded by QXQ24033.1.
- fa3 + ATP + CoA => fa3coa + PPi + AMP in the cytosol. FACOAL150(ISO) (EC 6.2.1.3), encoded by QXQ28627.1 or QXQ28195.1 or QXQ23239.1 or QXQ24634.1 or QXQ23920.1 or QXQ28005.1 or QXQ28089.1 or QXQ25340.1 or QXQ24267.1.
- 1,2-diisopentadecanoyl-sn-glycerol 3-phosphate + CTP => PPi + H+ + CDP-1,2-diisopentadecanoylglycerol in the cytosol. isopentadecanoyl-phosphatidate cytidylyltransferase (EC 2.7.7.41), encoded by QXQ27493.1 or QXQ27390.1.
- NAD + 3-Hydroxyisobutyrate <=> NADH + H+ + 3-Oxo-2-methylpropanoate in the cytosol. 3-Hydroxy-2-methylpropanoate:NAD+ oxidoreductase (EC 1.1.1.31), encoded by QXQ28427.1 or QXQ23816.1 or QXQ27894.1 or QXQ28294.1 or QXQ28542.1 or QXQ27251.1 or QXQ28144.1 or QXQ26622.1.
- 3-Oxo-2-methylpropanoate + NAD + CoA <=> Propionyl-CoA + NADH + CO2 in the cytosol. 2-Methyl-3-oxopropanoate:NAD+ oxidoreductase (CoA-propanoylating) (EC 1.2.1.27), encoded by QXQ28424.1.
- NAD + Dihydrolipoamide <=> NADH + H+ + Lipoamide in the cytosol. Dihydrolipoamide:NAD+ oxidoreductase (EC 1.8.1.4), encoded by QXQ27974.1 or QXQ24311.1.
- 2-tetradec-7-enoyl-sn-glycerol 3-phosphate + H2O => 2 H+ + Glycerol-3-phosphate + tetradecenoate in the cytosol. Lysophospholipase L2 (2-acylglycerophosphotidate, n-C14:1) (EC 3.1.1.5), encoded by QXQ28336.1.
- three disacharide linked murein units (tetrapeptide crosslinked tetrapeptide (A2pm->D-ala) & tetrapeptide corsslinked tetrapeptide (A2pm->D-ala)) (middle of chain) + H2O <=> three disacharide linked murein units (tetrapeptide crosslinked tetrapeptide (A2pm->D-ala), one uncrosslinked tetrapaptide) (middle of chain) in the cytosol. murein D,D-endopeptidase (murein4px4px4p) (periplasm), encoded by QXQ25483.1 or QXQ25042.1 or QXQ26595.1 or QXQ25800.1.
- O2 + FMNH2 + Isethionate => H2O + FMN + H+ + Sulfite + Glycolaldehyde in the cytosol. FMNH2-dependent monooxygenase (EC 1.14.14.5), encoded by QXQ28410.1 or QXQ28578.1.
- NAD + Glycolaldehyde => NADH + Glycolate in the cytosol. GLYCOLALD-DEHYDROG-RXN, no gene assigned.
- 4-methyl-trans-hex-2-enoyl-ACP + NADH + H+ => 4-methyl-hexanoyl-ACP + NAD in the cytosol. 4-methyl-trans-hex-2-enoyl-ACP:NAD+ oxidoreductase (A-specific) (EC 1.3.1.0), encoded by QXQ24033.1.
- 6-methyl-3-oxo-heptanoyl-ACP + NADPH + H+ <=> 6-methyl-3-hydroxy-heptanoyl-ACP + NADP in the cytosol. 6-methyl-3-oxo-heptanoyl-ACP:NADP+ oxidoreductase (EC 1.1.1.0), encoded by QXQ27003.1.
- cellobiose 6-phoshate + H2O => D-Glucose + D-glucose-6-phosphate in the cytosol. 6-phospho-beta-D-glucosyl-(1->4)-D-glucose 6-phosphoglucohydrolase (EC 3.2.1.86), encoded by QXQ24709.1.
- 8-methyl-trans-non-2-enoyl-ACP + NADH + H+ => 8-methyl-nonanoyl-ACP + NAD in the cytosol. 8-methyl-trans-non-2-enoyl-ACP:NAD+ oxidoreductase (A-specific) (EC 1.3.1.0), encoded by QXQ24033.1.
- ATP + NH3 + Undecaprenyl-diphospho-N-acetylmuramoyl--N-acetylglucosamine-L-ala-D-glu-meso-2-6-diaminopimeloyl-D-ala-D-ala => Undecaprenyl-diphospho-N-acetylmuramoyl-(N-acetylglucosamine)-L-alanyl-D-glutaminyl-meso-2,6-diaminopimeloyl-D-alanyl-D-alanine + ADP + Phosphate + H+ in the cytosol. Undecaprenyl-diphospho-N-acetylmuramoyl-(N-acetylglucosamine)- (EC 6.3.1.2), encoded by QXQ24381.1 or QXQ24328.1.
- 8-methyl-3-oxo-decanoyl-ACP + NADPH + H+ <=> 8-methyl-3-hydroxy-decanoyl-ACP + NADP in the cytosol. 8-methyl-3-oxo-decanoyl-ACP:NADP+ oxidoreductase (EC 1.1.1.0), encoded by QXQ27003.1.
- NG,NG-Dimethyl-L-arginine + H2O => (CH3)2NH + Citrulline in the cytosol. Nomega,Nomega'-dimethyl-L-arginine dimethylamidohydrolase (EC 3.5.3.18), encoded by QXQ24404.1.
- Acetamide + H2O => NH3 + Acetate in the cytosol. Acetamide amidohydrolase (EC 3.5.1.4), encoded by QXQ28112.1 or QXQ25796.1.
- 4-methyl-3-oxo-hexanoyl-ACP + NADPH + H+ <=> 4-methyl-3-hydroxy-hexanoyl-ACP + NADP in the cytosol. 4-methyl-3-oxo-hexanoyl-ACP:NADP+ oxidoreductase (EC 1.1.1.0), encoded by QXQ27003.1.
- trans-octadec-2-enoyl-[acyl-carrier protein] + NADH + H+ <=> Octadecanoyl-ACP + NAD in the cytosol. enoyl-[acyl-carrier-protein] reductase (NADH) (n-C18:0) (EC 1.3.1.9), encoded by QXQ24033.1.
- Protein dithiol + NADP <=> Protein disulfide + NADPH + H+ in the cytosol. protein-dithiol:NADP+ oxidoreductase (EC 1.8.1.8), encoded by QXQ25461.1.
- H2O + NAD + AIR <=> NADH + 2 Formate + 4 H+ + 4-Amino-5-phosphomethyl-2-methylpyrimidine in the cytosol. 4-amino-2-methyl-5-phosphomethylpyrimidine synthetase, encoded by QXQ25954.1.
- 1,2-diisoheptadecanoyl-sn-glycerol 3-phosphate + CTP => PPi + H+ + CDP-1,2-diisoheptadecanoylglycerol in the cytosol. isoheptadecanoyl-phosphatidate cytidylyltransferase (EC 2.7.7.41), encoded by QXQ27493.1 or QXQ27390.1.
- O2 + 2 Isobutyryl-CoA => 2 H2O + 2 Methacrylyl-CoA in the cytosol. 2-Methylpropanoyl-CoA:oxygen 2,3-oxidoreductase (EC 1.3.99.2), encoded by QXQ29094.1 or QXQ24740.1.
- 10-methyl-3-oxo-dodecanoyl-ACP + NADPH + H+ <=> 10-methyl-3-hydroxy-dodecanoyl-ACP + NADP in the cytosol. 10-methyl-3-oxo-dodecanoyl-ACP:NADP+ oxidoreductase (EC 1.1.1.0), encoded by QXQ27003.1.
- 12-methyl-3-oxo-tridecanoyl-ACP + NADPH + H+ <=> 12-methyl-3-hydroxy-tridecanoyl-ACP + NADP in the cytosol. 12-methyl-3-oxo-tridecanoyl-ACP:NADP+ oxidoreductase (EC 1.1.1.0), encoded by QXQ27003.1.
- ATP + PPi + H+ <=> ADP + Triphosphate in the cytosol. polyphosphate kinase (EC 2.7.4.1), encoded by QXQ25600.1.
- AMP + Triphosphate <=> ADP + PPi in the cytosol. adenylate kinase (Inorganic triphosphate), encoded by QXQ25196.1.
- Reduced-Flavoproteins + 2 Cbi(II) + 2 ATP <=> Oxidized-Flavoproteins + 3 H+ + 2 Triphosphate + 2 Adenosyl cobinamide in the cytosol. rxn42230_c0 (EC 2.5.1.17), encoded by QXQ27250.1 or QXQ24069.1.
- 5-methyl-trans-hex-2-enoyl-ACP + NADH + H+ => 5-methyl-hexanoyl-ACP + NAD in the cytosol. 5-methyl-trans-hex-2-enoyl-ACP:NAD+ oxidoreductase (A-specific) (EC 1.3.1.0), encoded by QXQ24033.1.
- H2O + TTP => PPi + 2 H+ + dTMP in the cytosol. Nucleoside triphosphate pyrophosphorylase (dttp) (EC 3.6.1.-), encoded by QXQ26762.1.
- 2-Oxobutyrate + 2-Hydroxyethyl-ThPP <=> TPP + 2-Aceto-2-hydroxybutanoate in the cytosol. (S)-2-Aceto-2-hydroxybutanoate pyruvate-lyase (carboxylating) (EC 2.2.1.6), encoded by QXQ27378.1 and QXQ27377.1.
- 3 (2,3-Dihydroxybenzoyl)adenylate + 3 (L-Seryl)adenylate <=> Enterobactin + 6 AMP + 9 H+ in the cytosol. enterochelin synthase, encoded by QXQ23392.1.
- H2O + 5-Hydroxyisourate => CO2 + H+ + (R)-Allantoin in the cytosol. rxn04132, no gene assigned.
- H2O + 5-Hydroxyisourate => CO2 + H+ + Allantoin in the cytosol. rxn04133, no gene assigned.
- Allantoin + H2O <=> Allantoate in the cytosol. Allantoin amidohydrolase (EC 3.5.2.5), encoded by QXQ29059.1.
- Succinylbenzoyl-CoA => CoA + 1-4-Dihydroxy-2-naphthoate in the cytosol. O-Succinylbenzoyl-CoA 1,4-dihydroxy-2-naphthoate-lyase (EC 4.1.3.36), no gene assigned.
- 30 UDP-N-acetyl-D-galactosamine + H2O + 30 UDP-glucose => 30 UDP + 30 H+ + 30 UMP + tcam in the cytosol. TECA4S, no gene assigned.
- 1,2-Diacyl-sn-glycerol dioctadecanoyl + UDP-glucose => Monoglucosyl-1,2 distearoylglycerol + UDP in the cytosol. stearoyl-UDP-glucosyltransferase (monoglucosyl), no gene assigned.
- UDP-glucose + Monoglucosyl-1,2 distearoylglycerol => UDP + Diglucosyl-1,2 distearoylglycerol in the cytosol. stearoyl-UDP-glucosyltransferase (diglucosyl), no gene assigned.
- 24 CDPglycerol + Diglucosyl-1,2 distearoylglycerol => 24 CMP + 24 H+ + Stearoyllipoteichoic acid (n=24), linked, unsubstituted in the cytosol. stearoyl-lipoteichoic acid synthesis (n=24), linked, unsubstituted (EC 2.7.8.12), no gene assigned.
- 24 UDP-N-acetylglucosamine + Stearoyllipoteichoic acid (n=24), linked, unsubstituted => 24 UDP + Stearoyllipoteichoic acid (n=24), linked, N-acetyl-D-glucosamine in the cytosol. stearoyl-lipoteichoic acid synthesis (n=24), linked, N-acetylglucosamine substituted (EC 2.7.8.-), no gene assigned.
- 24 UDP-glucose + Stearoyllipoteichoic acid (n=24), linked, unsubstituted => 24 UDP + Stearoyllipoteichoic acid (n=24), linked, glucose substituted in the cytosol. stearoyl-lipoteichoic acid synthesis (n=24), linked, glucose substituted (EC 2.4.1.52), no gene assigned.
- ATP + 1,2-Diacyl-sn-glycerol dioctadecanoyl => ADP + 1,2-dioctadecanoyl-sn-glycerol 3-phosphate in the cytosol. diacylglycerol kinase (n-C18:0) (EC 2.7.1.107), no gene assigned.
- 1,2-dioctadecanoyl-sn-glycerol 3-phosphate + CTP => CDP-1,2-dioctadecanoylglycerol + PPi + H+ in the cytosol. CDP-diacylglycerol synthetase (n-C18:0) (EC 2.7.7.41), encoded by QXQ27493.1 or QXQ27390.1.
- H2O + Adenosine 3-5-bisphosphate => Phosphate + AMP in the cytosol. Adenosine 3',5'-bisphosphate 3'-phosphohydrolase (EC 3.1.3.7), no gene assigned.
- 45 CDPglycerol + N-Acetyl-beta-D-mannosaminyl-1,4-N-acetyl-D- glucosaminyldiphosphoundecaprenol => 45 CMP + 45 H+ + Prenol-45n teichoic acid in the cytosol. CDP-glycerol:poly(glycerophosphate) glycerophosphotransferase (EC 2.7.8.12), no gene assigned.
- Prenol-45n teichoic acid + 45 UDP-glucose => 45 UDP + Prenol-45n teichoic acid-glucose substituted in the cytosol. Poly(glycerol-phosphate) alpha-glucosyltransferase (EC 2.4.1.52), no gene assigned.
- 5-Amino-6--5-phosphoribitylaminouracil + 4--1-D-Ribitylamino-5-aminouracil => Phosphate + 2 6-7-Dimethyl-8--1-D-ribityllumazine in the cytosol. riboflavin synthase alpha chain, no gene assigned.
- H2O + (2R)-2-azaniumyl-4-{[(2R)-2-azaniumyl-2-carboxylatoethyl]sulfanyl}butanoate => L-Cysteine + L-Homoserine in the cytosol. CYSTATHIONASE-RXN, no gene assigned.
- Tiglyl-CoA + FADH2 => 2-Methylbutyryl-CoA + FAD + H+ in the cytosol. Branched-chain acyl-CoA dehydrogenase (EC 1.3.99.12), encoded by QXQ28425.1.
- O2 + 2 2-Methylbutyryl-CoA => 2 H2O + 2 Tiglyl-CoA in the cytosol. (S)-2-methylbutanoyl-CoA:oxygen 2,3-oxidoreductase (EC 1.3.99.2), encoded by QXQ29094.1 or QXQ24740.1.
- H2CO3 + Holo-[carboxylase] + ATP => Carboxybiotin-carboxyl-carrier protein + ADP + Phosphate + H+ in the cytosol. biotin-carboxyl-carrier-protein:carbon-dioxide ligase (ADP-forming) (EC 6.3.4.14), encoded by QXQ24955.1 and QXQ24955.1.
- Acetyl-CoA + Carboxybiotin-carboxyl-carrier protein => Malonyl-CoA + Holo-[carboxylase] in the cytosol. Acetyl-CoA:carbon-dioxide ligase (ADP-forming) (EC 6.4.1.2), encoded by (QXQ27415.1 or QXQ24951.1 or QXQ26187.1) and (QXQ27415.1 or QXQ24951.1 or QXQ26187.1).